Cardiolipin Biosynthesis CL(16:0/i-18:0/20:0/23:0) (SMP0283266)

Organism: Mus musculus
Category: Metabolite Pathway / Metabolic

Description
Cardiolipin (CL) is an important component of the inner mitochondrial membrane where it constitutes about 20% of the total lipid composition. It is essential for the optimal function of numerous enzymes that are involved in mitochondrial energy metabolism (Wikipedia). Cardiolipin biosynthesis occurs mainly in the mitochondria, but there also exists an alternative synthesis route for CDP-diacylglycerol that takes place in the endoplasmic reticulum. This second route may supplement this pathway. All membrane-localized enzymes are coloured dark green in the image. First, dihydroxyacetone phosphate (or glycerone phosphate) from glycolysis is used by the cytosolic enzyme glycerol-3-phosphate dehydrogenase [NAD(+)] to synthesize sn-glycerol 3-phosphate. Second, the mitochondrial outer membrane enzyme glycerol-3-phosphate acyltransferase esterifies an acyl-group to the sn-1 position of sn-glycerol 3-phosphate to form 1-acyl-sn-glycerol 3-phosphate (lysophosphatidic acid or LPA). Third, the enzyme 1-acyl-sn-glycerol-3-phosphate acyltransferase converts LPA into phosphatidic acid (PA or 1,2-diacyl-sn-glycerol 3-phosphate) by esterifying an acyl-group to the sn-2 position of the glycerol backbone. PA is then transferred to the inner mitochondrial membrane to continue cardiolipin synthesis. Fourth, magnesium-dependent phosphatidate cytidylyltransferase catalyzes the conversion of PA into CDP-diacylglycerol. Fifth, CDP-diacylglycerol--glycerol-3-phosphate 3-phosphatidyltransferase synthesizes phosphatidylglycerophosphate (PGP). Sixth, phosphatidylglycerophosphatase and protein-tyrosine phosphatase dephosphorylates PGP to form phosphatidylglycerol (PG). Last, cardiolipin synthase catalyzes the synthesis of cardiolipin by transferring a phosphatidyl group from a second CDP-diacylglycerol to PG. It requires a divalent metal cation cofactor.

References
PMID 3027100, PMID 3755721, PMID 3015943, PMID 1721057, PMID 16682971, PMID 16141072